Reactions with no subsystem in Komagataella phaffii GS115 (part 12 of 116)
Subsystem of pcSecPichia_NG (edkerk/pcSecYeastSpecies), a genome-scale metabolic model of Komagataella phaffii GS115. It holds 18053 reactions and 849 genes.

2165. Hydroxybenzoate octaprenyltransferase, mitochondrial
   4-Hydroxybenzoate + all-trans-Hexaprenyl diphosphate => Diphosphate + 3-Hexaprenyl-4-hydroxybenzoate  (mitochondrion)
   Genes: PAS_chr3_0291

2166. 3-Hexaprenyl-4,5-dihydroxybenzoate hydroxylase, mitochondrial
   0.5 Oxygen + 3-Hexaprenyl-4-hydroxybenzoate => 3-Hexaprenyl-4,5-dihydroxybenzoate  (mitochondrion)
   Genes: PAS_chr2-2_0303

2167. S-adenosyl-L-methionine:3-hexaprenyl-4,5-dihydroxylate O-methyltransferase, mitochondrial
   S-Adenosyl-L-methionine + 3-Hexaprenyl-4,5-dihydroxybenzoate => H+ + S-Adenosyl-L-homocysteine + 3-Hexaprenyl-4-hydroxy-5-methoxybenzoate  (mitochondrion)
   Genes: PAS_chr3_0169

2168. S-Adenosyl-L-methionine:tRNA guanine N2-methyltransferase
   S-Adenosyl-L-homocysteine + tRNA containing N2-methylguanine => tRNA(Ala) + S-Adenosyl-L-methionine  (mitochondrion)
   Genes: PAS_chr2-1_0090

2169. S-Adenosyl-L-methionine:tRNA guanine N2-methyltransferase
   tRNA(Ala) + S-Adenosyl-L-methionine => S-Adenosyl-L-homocysteine + tRNA containing N2-methylguanine  (mitochondrion)
   Genes: PAS_chr2-1_0090

2170. S-Adenosyl-L-methionine:tRNA guanine N2-methyltransferase
   S-Adenosyl-L-homocysteine + tRNA containing N2-methylguanine => S-Adenosyl-L-methionine + tRNA guanine  (mitochondrion)
   Genes: PAS_chr2-1_0090

2171. S-Adenosyl-L-methionine:tRNA guanine N2-methyltransferase
   S-Adenosyl-L-methionine + tRNA guanine => S-Adenosyl-L-homocysteine + tRNA containing N2-methylguanine  (mitochondrion)
   Genes: PAS_chr2-1_0090

2172. 2-hexaprenyl-3-methyl-5-hydroxy-6-methoxy-1,4-benzoquinone methyltransferase, mitochondrial
   S-Adenosyl-L-methionine + 3-demethylubiquinol-6 => Ubiquinol-6 + S-Adenosyl-L-homocysteine  (mitochondrion)
   Genes: PAS_chr3_0169

2173. 2-hexaprenyl-6-methoxy-1,4-benzoquinone methyltransferase, mitochondrial
   S-Adenosyl-L-methionine + 2-Hexaprenyl-6-methoxy-1,4-benzoquinone => H+ + S-Adenosyl-L-homocysteine + 2-Hexaprenyl-3-methyl-6-methoxy-1,4-benzoquinone  (mitochondrion)
   Genes: PAS_chr2-1_0615

2174. 2-hexaprenyl-3-methyl-6-methoxy-1,4-benzoquinone monooxygenase, mitochondrial
   H+ + Oxygen + 2 NADPH + 2-Hexaprenyl-3-methyl-6-methoxy-1,4-benzoquinone => H2O + 2 NADP + 3-demethylubiquinol-6  (mitochondrion)
   Genes: PAS_chr1-1_0169

2175. 2-hexaprenyl-3-methyl-6-methoxy-1,4-benzoquinone monooxygenase, mitochondrial
   H+ + Oxygen + 2 NADPH + 2-Hexaprenyl-3-methyl-6-methoxy-1,4-benzoquinone => H2O + 2 NADP + 3-demethylubiquinol-6  (mitochondrion)
   Genes: PAS_chr2-2_0303

2176. 2-hexaprenyl-6-methoxy-1,4-benzoquinone methyltransferase, mitochondrial
   S-Adenosyl-L-methionine + 2-Hexaprenyl-6-methoxy-1,4-benzoquinone => H+ + S-Adenosyl-L-homocysteine + 2-Hexaprenyl-3-methyl-6-methoxy-1,4-benzoquinone  (mitochondrion)
   Genes: PAS_chr2-1_0763

2177. 2-hexaprenyl-6-methoxy-1,4-benzoquinone methyltransferase, mitochondrial
   S-Adenosyl-L-methionine + 2-Hexaprenyl-6-methoxy-1,4-benzoquinone => H+ + S-Adenosyl-L-homocysteine + 2-Hexaprenyl-3-methyl-6-methoxy-1,4-benzoquinone  (mitochondrion)
   Genes: PAS_chr1-1_0169

2178. phospholipase B (phosphatidylinositol), yeast-specific (extracellular)
   2 H2O + phosphatidyl-1D-myo-inositol, yeast-specific => 2 H+ + 2 Average fatty acid + sn-Glycero-3-phospho-1-inositol  (extracellular)
   Genes: PAS_chr4_0153

2179. glucan 1,4-alpha-glucosidase, vacuole
   H2O + Glycogen => D-Glucose  (vacuole)
   Genes: PAS_chr4_0579

2180. aldehyde dehydrogenase (2-methylbutanol, NAD), mitochondrial
   H+ + NADH + 2-Methylbutanal => NAD+ + 2-methyl-1-butanol  (mitochondrion)
   Genes: PAS_chr2-1_0472

2181. aldehyde dehydrogenase (isobutyl alcohol, NAD), mitochondrial
   H+ + NADH + 2-methylpropanal => NAD+ + Isobutyl alcohol  (mitochondrion)
   Genes: PAS_chr2-1_0472

2182. aldehyde dehydrogenase (isoamyl alcohol, NAD), mitochondrial
   H+ + NADH + 3-Methylbutanal => NAD+ + Isoamyl alcohol  (mitochondrion)
   Genes: PAS_chr2-1_0472

2183. aldehyde dehydrogenase (2-phenylethanol, NAD), mitochondrial
   H+ + NADH + Phenylacetaldehyde => NAD+ + 2-Phenylethanol  (mitochondrion)
   Genes: PAS_chr2-1_0472

2184. aldehyde dehydrogenase (tryptophol, NAD), mitochondrial
   H+ + NADH + Indole-3-acetaldehyde => NAD+ + Indole-3-ethanol  (mitochondrion)
   Genes: PAS_chr2-1_0472

2185. CoA hydrolase (peroxisomal)
   H2O + CoA => 2 H+ + Adenosine 3',5'-bisphosphate + Pantetheine 4'-phosphate  (peroxisome)
   Genes: PAS_chr3_0578

2186. phosphatidylinositol 4-kinase, nuclear, yeast-specifc
   ATP + phosphatidyl-1D-myo-inositol, yeast-specific => ADP + H+ + 1-Phosphatidyl-1D-myo-inositol 4-phosphate  (nucleus)
   Genes: PAS_chr1-4_0380

2187. sphingoid base-phosphate phosphatase (phytosphingosine 1-phosphate), endoplasmic reticulum
   H2O + Phytosphingosine 1-phosphate => Phosphate + Phytosphingosine  (endoplasmic reticulum)
   Genes: PAS_chr3_0597

2188. Ceramide-2 synthase (24C), endoplasmic reticular
   Tetracosanoyl-CoA + Phytosphingosine => H+ + CoA + Phytoceramide(C18:C24)  (endoplasmic reticulum)
   Genes: PAS_chr1-1_0358

2189. alkaline ceramidase (ceramide-2), endoplasmic reticulum
   H+ + CoA + Phytoceramide(C18:C24) => Tetracosanoyl-CoA + Phytosphingosine  (endoplasmic reticulum)
   Genes: PAS_chr2-2_0252

2190. Ceramide-2 synthase (24C), endoplasmic reticular
   Tetracosanoyl-CoA + Phytosphingosine => H+ + CoA + Phytoceramide(C18:C24)  (endoplasmic reticulum)
   Genes: PAS_chr2-2_0252

2191. Ceramide-2 synthase (26C), endoplasmic reticular
   Hexacosanoyl-CoA + Phytosphingosine => H+ + CoA + Phytoceramide(C18:C26)  (endoplasmic reticulum)
   Genes: PAS_chr1-1_0358

2192. alkaline ceramidase (ceramide-2), endoplasmic reticulum
   H+ + CoA + Phytoceramide(C18:C26) => Hexacosanoyl-CoA + Phytosphingosine  (endoplasmic reticulum)
   Genes: PAS_chr2-2_0252

2193. Ceramide-1 synthase (26C), endoplasmic reticular
   Sphinganine + Hexacosanoyl-CoA => H+ + CoA + Ceramide-1 (Sphinganine:n-C26:0)  (endoplasmic reticulum)
   Genes: PAS_chr1-1_0358

2194. alkaline ceramidase (ceramide-1), endoplasmic reticulum
   H+ + CoA + Ceramide-1 (Sphinganine:n-C26:0) => Sphinganine + Hexacosanoyl-CoA  (endoplasmic reticulum)
   Genes: PAS_chr2-2_0252

2195. Ceramide-1 synthase (26C), endoplasmic reticular
   Sphinganine + Hexacosanoyl-CoA => H+ + CoA + Ceramide-1 (Sphinganine:n-C26:0)  (endoplasmic reticulum)
   Genes: PAS_chr2-2_0252

2196. Ceramide-2 synthase (26C), endoplasmic reticular
   Hexacosanoyl-CoA + Phytosphingosine => H+ + CoA + Phytoceramide(C18:C26)  (endoplasmic reticulum)
   Genes: PAS_chr2-2_0252

2197. PAS_chr1-1_0459_GPI_C26 saturated acyl chain is transferred to the sn-2 position_Gup1p
   Hexacosanoyl-CoA + PAS_chr1-1_0459_GPI_G3 => H+ + CoA + PAS_chr1-1_0459_GPI_G4  (endoplasmic reticulum)

2198. PAS_chr1-1_0459_GPI_the lipid moiety is further changed to ceramide consisting of PHS with a hydroxy-C26 fatty acid_Cwh43p_Las21p_Mcd4p_complex
   Ceramide 3 Phytosphingosinen C260OH C44H89NO5 + PAS_chr1-1_0459_GPI_G4 => 1,2-Diacylglycerol, yeast-specific + PAS_chr1-1_0459_GPI_G5  (endoplasmic reticulum)

2199. M4B phosphoethanolaminyl transferase, endoplasmic reticulum
   1,2-Diacylglycerol, yeast-specific + (GlcN)1 (Ino(acyl)-P)1 (Man)4 (EtN)3 (P)3 => phosphatidylethanolamine, yeast-specific + (GlcN)1 (Ino(acyl)-P)1 (Man)4 (EtN)2 (P)2  (endoplasmic reticulum)
   Genes: PAS_chr2-2_0076

2200. M4B phosphoethanolaminyl transferase, endoplasmic reticulum
   phosphatidylethanolamine, yeast-specific + (GlcN)1 (Ino(acyl)-P)1 (Man)4 (EtN)2 (P)2 => 1,2-Diacylglycerol, yeast-specific + (GlcN)1 (Ino(acyl)-P)1 (Man)4 (EtN)3 (P)3  (endoplasmic reticulum)
   Genes: PAS_chr2-2_0076

2201. M4C phosphoethanolaminyl transferase, endoplasmic reticulum
   1,2-Diacylglycerol, yeast-specific + (GlcN)1 (Ino(acyl)-P)1 (Man)4 (EtN)2 (P)2 => phosphatidylethanolamine, yeast-specific + G00140  (endoplasmic reticulum)
   Genes: PAS_chr1-4_0381

2202. Phosphatidylinositol glycan
   Dolichyl phosphate + H+ + G00140 => Dolichyl phosphate D-mannose + G00149  (endoplasmic reticulum)
   Genes: PAS_chr3_0929

2203. GPI-anchor assembly, step 5
   Dolichyl phosphate D-mannose + 6-(alpha-D-glucosaminyl)-O-acyl-1-phosphatidyl-1D-myo-inositol => Dolichyl phosphate + 6-O-(alpha-D-mannosyl-(1-4)-alpha-D-glucosaminyl)-O-acyl-1-phosphatidyl-1D-myo-inositol  (endoplasmic reticulum)

2204. GPI-anchor assembly, step 6
   phosphatidylethanolamine, yeast-specific + 6-O-(alpha-D-mannosyl-(1-4)-alpha-D-glucosaminyl)-O-acyl-1-phosphatidyl-1D-myo-inositol => 1,2-Diacylglycerol, yeast-specific + 6-O-{2-O-((2-aminoethyl)phosphoryl)-alpha-D-mannosyl-(1-4)-alpha-D-glucosaminyl}-O-acyl-1-phosphatidyl-1D-myo-inositol  (endoplasmic reticulum)

2205. GPI-anchor assembly, step 7
   Dolichyl phosphate D-mannose + 6-O-{2-O-((2-aminoethyl)phosphoryl)-alpha-D-mannosyl-(1-4)-alpha-D-glucosaminyl}-O-acyl-1-phosphatidyl-1D-myo-inositol => Dolichyl phosphate + 6-O-{alpha-D-mannosyl-(1-6)-2-O-((2-aminoethyl)phosphoryl)-alpha-D-mannosyl-(1-4)-alpha-D-glucosaminyl}-O-acyl-1-phosphatidyl-1D-myo-inositol  (endoplasmic reticulum)

2206. GPI-anchor assembly, step 8
   Dolichyl phosphate D-mannose + 6-O-{alpha-D-mannosyl-(1-6)-2-O-((2-aminoethyl)phosphoryl)-alpha-D-mannosyl-(1-4)-alpha-D-glucosaminyl}-O-acyl-1-phosphatidyl-1D-myo-inositol => Dolichyl phosphate + 6-O-{alpha-D-mannosyl-(1-2)-alpha-D-mannosyl-(1-6)-2-O-((2-aminoethyl)phosphoryl)-alpha-D-mannosyl-(1-4)-alpha-D-glucosaminyl}-O-acyl-1-phosphatidyl-1D-myo-inositol  (endoplasmic reticulum)

2207. GPI-anchor assembly, step 9
   Dolichyl phosphate D-mannose + 6-O-{alpha-D-mannosyl-(1-2)-alpha-D-mannosyl-(1-6)-2-O-((2-aminoethyl)phosphoryl)-alpha-D-mannosyl-(1-4)-alpha-D-glucosaminyl}-O-acyl-1-phosphatidyl-1D-myo-inositol => Dolichyl phosphate + 6-O-alpha-D-mannosyl-(1-2)-{alpha-D-mannosyl-(1-2)-alpha-D-mannosyl-(1-6)-2-O-((2-aminoethyl)phosphoryl)-alpha-D-mannosyl-(1-4)-alpha-D-glucosaminyl}-O-acyl-1-phosphatidyl-1D-myo-inositol  (endoplasmic reticulum)

2208. GPI-anchor assembly, step 10
   phosphatidylethanolamine, yeast-specific + 6-O-alpha-D-mannosyl-(1-2)-{alpha-D-mannosyl-(1-2)-alpha-D-mannosyl-(1-6)-2-O-((2-aminoethyl)phosphoryl)-alpha-D-mannosyl-(1-4)-alpha-D-glucosaminyl}-O-acyl-1-phosphatidyl-1D-myo-inositol => 1,2-Diacylglycerol, yeast-specific + 6-O-alpha-D-mannosyl-(1-2)-{alpha-D-mannosyl-2-O-((2-aminoethyl)phosphoryl)-(1-2)-alpha-D-mannosyl-(1-6)-2-O-((2-aminoethyl)phosphoryl)-alpha-D-mannosyl-(1-4)-alpha-D-glucosaminyl}-O-acyl-1-phosphatidyl-1D-myo-inositol  (endoplasmic reticulum)

2209. GPI-anchor assembly, step 11
   phosphatidylethanolamine, yeast-specific + 6-O-alpha-D-mannosyl-(1-2)-{alpha-D-mannosyl-2-O-((2-aminoethyl)phosphoryl)-(1-2)-alpha-D-mannosyl-(1-6)-2-O-((2-aminoethyl)phosphoryl)-alpha-D-mannosyl-(1-4)-alpha-D-glucosaminyl}-O-acyl-1-phosphatidyl-1D-myo-inositol => 1,2-Diacylglycerol, yeast-specific + 6-O-2-O-((2-aminoethyl)phosphoryl)-alpha-D-mannosyl-(1-2)-{alpha-D-mannosyl-2-O-((2-aminoethyl)phosphoryl)-(1-2)-alpha-D-mannosyl-(1-6)-2-O-((2-aminoethyl)phosphoryl)-alpha-D-mannosyl-(1-4)-alpha-D-glucosaminyl}-O-acyl-1-phosphatidyl-1D-myo-inositol  (endoplasmic reticulum)

2210. PAS_chr1-1_0459_GPI_the luminal part of the protein is attached to a GPI anchor via a phosphoethanolaminethe luminal part of the protein is attached to a GPI anchor via a phosphoethanolamine_GPIR_complex
   6-O-2-O-((2-aminoethyl)phosphoryl)-alpha-D-mannosyl-(1-2)-{alpha-D-mannosyl-2-O-((2-aminoethyl)phosphoryl)-(1-2)-alpha-D-mannosyl-(1-6)-2-O-((2-aminoethyl)phosphoryl)-alpha-D-mannosyl-(1-4)-alpha-D-glucosaminyl}-O-acyl-1-phosphatidyl-1D-myo-inositol + PAS_chr1-1_0459 => H2O + PAS_chr1-1_0459_GPI_G1  (endoplasmic reticulum)

2211. PAS_chr1-1_0459_GPI_removes the acyl chain from the inositol_Bst1p
   PAS_chr1-1_0459_GPI_G1 => hdca + PAS_chr1-1_0459_GPI_G2  (endoplasmic reticulum)

2212. PAS_chr1-1_0459_GPI_removal of the unsaturated acyl chain at the sn-2 position of diacylglycerol to form lyso-GPI_Per1p
   H2O + PAS_chr1-1_0459_GPI_G2 => ocdcea + PAS_chr1-1_0459_GPI_G3  (endoplasmic reticulum)

2213. PAS_chr1-3_0226_GPI_the luminal part of the protein is attached to a GPI anchor via a phosphoethanolaminethe luminal part of the protein is attached to a GPI anchor via a phosphoethanolamine_GPIR_complex
   6-O-2-O-((2-aminoethyl)phosphoryl)-alpha-D-mannosyl-(1-2)-{alpha-D-mannosyl-2-O-((2-aminoethyl)phosphoryl)-(1-2)-alpha-D-mannosyl-(1-6)-2-O-((2-aminoethyl)phosphoryl)-alpha-D-mannosyl-(1-4)-alpha-D-glucosaminyl}-O-acyl-1-phosphatidyl-1D-myo-inositol + PAS_chr1-3_0226 => H2O + PAS_chr1-3_0226_GPI_G1  (endoplasmic reticulum)

2214. PAS_chr1-3_0226_GPI_removes the acyl chain from the inositol_Bst1p
   PAS_chr1-3_0226_GPI_G1 => hdca + PAS_chr1-3_0226_GPI_G2  (endoplasmic reticulum)

2215. PAS_chr1-3_0226_GPI_removal of the unsaturated acyl chain at the sn-2 position of diacylglycerol to form lyso-GPI_Per1p
   H2O + PAS_chr1-3_0226_GPI_G2 => ocdcea + PAS_chr1-3_0226_GPI_G3  (endoplasmic reticulum)

2216. PAS_chr1-3_0226_GPI_C26 saturated acyl chain is transferred to the sn-2 position_Gup1p
   Hexacosanoyl-CoA + PAS_chr1-3_0226_GPI_G3 => H+ + CoA + PAS_chr1-3_0226_GPI_G4  (endoplasmic reticulum)

2217. PAS_chr1-3_0226_GPI_the lipid moiety is further changed to ceramide consisting of PHS with a hydroxy-C26 fatty acid_Cwh43p_Las21p_Mcd4p_complex
   Ceramide 3 Phytosphingosinen C260OH C44H89NO5 + PAS_chr1-3_0226_GPI_G4 => 1,2-Diacylglycerol, yeast-specific + PAS_chr1-3_0226_GPI_G5  (endoplasmic reticulum)

2218. PAS_chr1-3_0226_GPI_removes a PEtN on the second mannose_Ted1p
   H2O + PAS_chr1-3_0226_GPI_G5 => ethamp + PAS_chr1-3_0226_GPI_G6  (endoplasmic reticulum)

2219. PAS_chr1-3_0226_GPI_G6_ERNG_NG_OSTC_complex ER N-glycosylation
   (Glc)3(GlcNAc)2(Man)9(PP-Dol)1 + PAS_chr1-3_0226_GPI_G6 => Dolichyl phosphate + PAS_chr1-3_0226_GPI_G6_G3M9  (endoplasmic reticulum)

2220. PAS_chr1-3_0226_GPI_G6_ERNG_FLI_NG_Cwh41p_complex ER Glycan trimming I
   H2O + PAS_chr1-3_0226_GPI_G6_G3M9 => D-Glucose + PAS_chr1-3_0226_GPI_G6_G2M9  (endoplasmic reticulum)

2221. PAS_chr1-3_0226_GPI_G6_ERNG_FLII_NG_Rot2p_complex ER Glycan trimming II
   H2O + PAS_chr1-3_0226_GPI_G6_G2M9 => D-Glucose + PAS_chr1-3_0226_GPI_G6_G1M9  (endoplasmic reticulum)

2222. PAS_chr1-3_0226_GPI_G6_ERNG_FLIII_NG_Rot2p_complex ER Glycan trimming III
   H2O + PAS_chr1-3_0226_GPI_G6_G1M9 => D-Glucose + PAS_chr1-3_0226_GPI_G6_M9  (endoplasmic reticulum)

2223. PAS_chr1-3_0226_GPI_G6_ERNG_FLIV_NG_Mns1p_complex ER demanosylation I
   H2O + PAS_chr1-3_0226_GPI_G6_M9 => D-Mannose + PAS_chr1-3_0226_GPI_G6_M8  (endoplasmic reticulum)

2224. PAS_chr1-3_0226_GPI_G6_M8_COPII_GPI_ERGL1C_sec_Sec12p_Sar1p_Sec23p_Sec24p_Emp24p_Erp1p_Erp2p_Erv25p_Bos1p_Bet1p_complex Pre budding complex forming for GPI-anchored proteins
   H2O + GTP + PAS_chr1-3_0226_GPI_G6_M8 => Phosphate + H+ + GDP + PAS_chr1-3_0226_GPI_G6_M8_GPI_G1_COP  (endoplasmic reticulum)

2225. PAS_chr1-3_0226_GPI_G6_M8_COPII_GPI_ERGL1C_sec_Sec12p_Sar1p_Shl23p_Lst1p_Emp24p_Erp1p_Erp2p_Erv25p_Bos1p_Bet1p_complex Pre budding complex forming for GPI-anchored proteins
   H2O + GTP + PAS_chr1-3_0226_GPI_G6_M8 => Phosphate + H+ + GDP + PAS_chr1-3_0226_GPI_G6_M8_GPI_G1_COP  (endoplasmic reticulum)

2226. PAS chr1-3 0226 GPI G6 M9 ERAD misfold sec Kar2p complex
   13 ATP + 13 H2O + PAS_chr1-3_0226_GPI_G6_M9 => 13 ADP + 13 Phosphate + 13 H+ + PAS_chr1-3_0226_GPI_G6_M9_misf  (endoplasmic reticulum)

2227. PAS chr1-3 0226 GPI G6 M9 ERAD2B
   PAS_chr1-3_0226_GPI_G6_M9_misf => PAS_chr1-3_0226_GPI_G6_M9_misf_G1  (endoplasmic reticulum)

2228. PAS_chr1-3_0226_GPI_G6_M9_ER demanosylation_s_ERAD3A_sec_Mns1p_complex
   H2O + PAS_chr1-3_0226_GPI_G6_M9_misf_G1 => D-Mannose + PAS_chr1-3_0226_GPI_G6_M9_misf_G2  (endoplasmic reticulum)

2229. PAS_chr1-3_0226_GPI_G6_M9_ERNG_FL_NG_Htm1p_Pdi1P complex ER demanosylation
   H2O + PAS_chr1-3_0226_GPI_G6_M9_misf_G2 => D-Mannose + PAS_chr1-3_0226_GPI_G6_M9_misf_G3  (endoplasmic reticulum)

2230. PAS chr1-3 0226 GPI G6 M9 GPImisfoldII
   H2O + PAS_chr1-3_0226_GPI_G6_M9_misf_G3 => 6-O-2-O-alpha-D-mannosyl-(1-2)-{alpha-D-mannosyl-2-O-((2-aminoethyl)phosphoryl)-(1-2)-alpha-D-mannosyl-(1-6)-2-O-((2-aminoethyl)phosphoryl)-alpha-D-mannosyl-(1-4)-alpha-D-glucosaminyl}-O-inositol-P-ceramide C (C26) + PAS_chr1-3_0226_GPI_G6_M9_misf_G4  (endoplasmic reticulum)

2231. PAS_chr1-1_0459_GPI_GPI transfer using sugar and lipid dispatched from misfolded GPI protein_GPIR_complex
   PAS_chr1-1_0459 + 6-O-2-O-alpha-D-mannosyl-(1-2)-{alpha-D-mannosyl-2-O-((2-aminoethyl)phosphoryl)-(1-2)-alpha-D-mannosyl-(1-6)-2-O-((2-aminoethyl)phosphoryl)-alpha-D-mannosyl-(1-4)-alpha-D-glucosaminyl}-O-inositol-P-ceramide C (C26) => H2O + PAS_chr1-1_0459_GPI_G6  (endoplasmic reticulum)

2232. PAS chr1-1 0459 GPI G6 ERAD misfold sec Kar2p complex
   7 ATP + 7 H2O + PAS_chr1-1_0459_GPI_G6 => 7 ADP + 7 Phosphate + 7 H+ + PAS_chr1-1_0459_GPI_G6_misf  (endoplasmic reticulum)

2233. PAS chr1-1 0459 GPI G6 ERAD2B
   PAS_chr1-1_0459_GPI_G6_misf => PAS_chr1-1_0459_GPI_G6_misf_G1  (endoplasmic reticulum)

2234. PAS_chr1-1_0459_GPI_G6_ER no real function3
   PAS_chr1-1_0459_GPI_G6_misf_G1 => PAS_chr1-1_0459_GPI_G6_misf_G2  (endoplasmic reticulum)

2235. PAS_chr1-1_0459_GPI_G6_ER no real function4
   PAS_chr1-1_0459_GPI_G6_misf_G2 => PAS_chr1-1_0459_GPI_G6_misf_G3  (endoplasmic reticulum)

2236. PAS chr1-1 0459 GPI G6 GPImisfoldII
   H2O + PAS_chr1-1_0459_GPI_G6_misf_G3 => 6-O-2-O-alpha-D-mannosyl-(1-2)-{alpha-D-mannosyl-2-O-((2-aminoethyl)phosphoryl)-(1-2)-alpha-D-mannosyl-(1-6)-2-O-((2-aminoethyl)phosphoryl)-alpha-D-mannosyl-(1-4)-alpha-D-glucosaminyl}-O-inositol-P-ceramide C (C26) + PAS_chr1-1_0459_GPI_G6_misf_G4  (endoplasmic reticulum)

2237. PAS_chr1-3_0226_GPI_GPI transfer using sugar and lipid dispatched from misfolded GPI protein_GPIR_complex
   6-O-2-O-alpha-D-mannosyl-(1-2)-{alpha-D-mannosyl-2-O-((2-aminoethyl)phosphoryl)-(1-2)-alpha-D-mannosyl-(1-6)-2-O-((2-aminoethyl)phosphoryl)-alpha-D-mannosyl-(1-4)-alpha-D-glucosaminyl}-O-inositol-P-ceramide C (C26) + PAS_chr1-3_0226 => H2O + PAS_chr1-3_0226_GPI_G6  (endoplasmic reticulum)

2238. PAS_chr1-4_0064_GPI_GPI transfer using sugar and lipid dispatched from misfolded GPI protein_GPIR_complex
   6-O-2-O-alpha-D-mannosyl-(1-2)-{alpha-D-mannosyl-2-O-((2-aminoethyl)phosphoryl)-(1-2)-alpha-D-mannosyl-(1-6)-2-O-((2-aminoethyl)phosphoryl)-alpha-D-mannosyl-(1-4)-alpha-D-glucosaminyl}-O-inositol-P-ceramide C (C26) + PAS_chr1-4_0064 => H2O + PAS_chr1-4_0064_GPI_G6  (endoplasmic reticulum)

2239. PAS_chr1-4_0064_GPI_G6_ERNG_NG_OSTC_complex ER N-glycosylation
   (Glc)3(GlcNAc)2(Man)9(PP-Dol)1 + PAS_chr1-4_0064_GPI_G6 => Dolichyl phosphate + PAS_chr1-4_0064_GPI_G6_G3M9  (endoplasmic reticulum)

2240. PAS_chr1-4_0064_GPI_G6_ERNG_FLI_NG_Cwh41p_complex ER Glycan trimming I
   H2O + PAS_chr1-4_0064_GPI_G6_G3M9 => D-Glucose + PAS_chr1-4_0064_GPI_G6_G2M9  (endoplasmic reticulum)

2241. PAS_chr1-4_0064_GPI_G6_ERNG_FLII_NG_Rot2p_complex ER Glycan trimming II
   H2O + PAS_chr1-4_0064_GPI_G6_G2M9 => D-Glucose + PAS_chr1-4_0064_GPI_G6_G1M9  (endoplasmic reticulum)

2242. PAS_chr1-4_0064_GPI_G6_ERNG_FLIII_NG_Rot2p_complex ER Glycan trimming III
   H2O + PAS_chr1-4_0064_GPI_G6_G1M9 => D-Glucose + PAS_chr1-4_0064_GPI_G6_M9  (endoplasmic reticulum)

2243. PAS_chr1-4_0064_GPI_G6_ERNG_FLIV_NG_Mns1p_complex ER demanosylation I
   H2O + PAS_chr1-4_0064_GPI_G6_M9 => D-Mannose + PAS_chr1-4_0064_GPI_G6_M8  (endoplasmic reticulum)

2244. PAS_chr1-4_0064_GPI_G6_M8_COPII_GPI_ERGL1C_sec_Sec12p_Sar1p_Sec23p_Sec24p_Emp24p_Erp1p_Erp2p_Erv25p_Bos1p_Bet1p_complex Pre budding complex forming for GPI-anchored proteins
   H2O + GTP + PAS_chr1-4_0064_GPI_G6_M8 => Phosphate + H+ + GDP + PAS_chr1-4_0064_GPI_G6_M8_GPI_G1_COP  (endoplasmic reticulum)

2245. PAS_chr1-4_0064_GPI_G6_M8_COPII_GPI_ERGL1C_sec_Sec12p_Sar1p_Shl23p_Lst1p_Emp24p_Erp1p_Erp2p_Erv25p_Bos1p_Bet1p_complex Pre budding complex forming for GPI-anchored proteins
   H2O + GTP + PAS_chr1-4_0064_GPI_G6_M8 => Phosphate + H+ + GDP + PAS_chr1-4_0064_GPI_G6_M8_GPI_G1_COP  (endoplasmic reticulum)

2246. PAS chr1-4 0064 GPI G6 M9 ERAD misfold sec Kar2p complex
   13 ATP + 13 H2O + PAS_chr1-4_0064_GPI_G6_M9 => 13 ADP + 13 Phosphate + 13 H+ + PAS_chr1-4_0064_GPI_G6_M9_misf  (endoplasmic reticulum)

2247. PAS chr1-4 0064 GPI G6 M9 ERAD2B
   PAS_chr1-4_0064_GPI_G6_M9_misf => PAS_chr1-4_0064_GPI_G6_M9_misf_G1  (endoplasmic reticulum)

2248. PAS_chr1-4_0064_GPI_G6_M9_ER demanosylation_s_ERAD3A_sec_Mns1p_complex
   H2O + PAS_chr1-4_0064_GPI_G6_M9_misf_G1 => D-Mannose + PAS_chr1-4_0064_GPI_G6_M9_misf_G2  (endoplasmic reticulum)

2249. PAS_chr1-4_0064_GPI_G6_M9_ERNG_FL_NG_Htm1p_Pdi1P complex ER demanosylation
   H2O + PAS_chr1-4_0064_GPI_G6_M9_misf_G2 => D-Mannose + PAS_chr1-4_0064_GPI_G6_M9_misf_G3  (endoplasmic reticulum)

2250. PAS chr1-4 0064 GPI G6 M9 GPImisfoldII
   H2O + PAS_chr1-4_0064_GPI_G6_M9_misf_G3 => 6-O-2-O-alpha-D-mannosyl-(1-2)-{alpha-D-mannosyl-2-O-((2-aminoethyl)phosphoryl)-(1-2)-alpha-D-mannosyl-(1-6)-2-O-((2-aminoethyl)phosphoryl)-alpha-D-mannosyl-(1-4)-alpha-D-glucosaminyl}-O-inositol-P-ceramide C (C26) + PAS_chr1-4_0064_GPI_G6_M9_misf_G4  (endoplasmic reticulum)

2251. PAS_chr2-1_0257_GPI_GPI transfer using sugar and lipid dispatched from misfolded GPI protein_GPIR_complex
   6-O-2-O-alpha-D-mannosyl-(1-2)-{alpha-D-mannosyl-2-O-((2-aminoethyl)phosphoryl)-(1-2)-alpha-D-mannosyl-(1-6)-2-O-((2-aminoethyl)phosphoryl)-alpha-D-mannosyl-(1-4)-alpha-D-glucosaminyl}-O-inositol-P-ceramide C (C26) + PAS_chr2-1_0257 => H2O + PAS_chr2-1_0257_GPI_G6  (endoplasmic reticulum)

2252. PAS_chr2-1_0257_GPI_G6_OG_EROG_Pmt2p_Pmt5p_Pmt1p_Pmt6p_Pmt4p_complex ER O-glycosylation
   Dolichyl phosphate D-mannose + PAS_chr2-1_0257_GPI_G6 => Dolichyl phosphate + PAS_chr2-1_0257_GPI_G6_OG_M1  (endoplasmic reticulum)

2253. PAS_chr2-1_0257_GPI_G6_OG_M1_ERNG_NG_OSTC_complex ER N-glycosylation
   (Glc)3(GlcNAc)2(Man)9(PP-Dol)1 + PAS_chr2-1_0257_GPI_G6_OG_M1 => Dolichyl phosphate + PAS_chr2-1_0257_GPI_G6_OG_M1_G3M9  (endoplasmic reticulum)

2254. PAS_chr2-1_0257_GPI_G6_OG_M1_ERNG_FLI_NG_Cwh41p_complex ER Glycan trimming I
   H2O + PAS_chr2-1_0257_GPI_G6_OG_M1_G3M9 => D-Glucose + PAS_chr2-1_0257_GPI_G6_OG_M1_G2M9  (endoplasmic reticulum)

2255. PAS_chr2-1_0257_GPI_G6_OG_M1_ERNG_FLII_NG_Rot2p_complex ER Glycan trimming II
   H2O + PAS_chr2-1_0257_GPI_G6_OG_M1_G2M9 => D-Glucose + PAS_chr2-1_0257_GPI_G6_OG_M1_G1M9  (endoplasmic reticulum)

2256. PAS_chr2-1_0257_GPI_G6_OG_M1_ERNG_FLIII_NG_Rot2p_complex ER Glycan trimming III
   H2O + PAS_chr2-1_0257_GPI_G6_OG_M1_G1M9 => D-Glucose + PAS_chr2-1_0257_GPI_G6_OG_M1_M9  (endoplasmic reticulum)

2257. PAS_chr2-1_0257_GPI_G6_OG_M1_ERNG_FLIV_NG_Mns1p_complex ER demanosylation I
   H2O + PAS_chr2-1_0257_GPI_G6_OG_M1_M9 => D-Mannose + PAS_chr2-1_0257_GPI_G6_OG_M1_M8  (endoplasmic reticulum)

2258. PAS_chr2-1_0257_GPI_G6_OG_M1_M8_COPII_GPI_ERGL1C_sec_Sec12p_Sar1p_Sec23p_Sec24p_Emp24p_Erp1p_Erp2p_Erv25p_Bos1p_Bet1p_complex Pre budding complex forming for GPI-anchored proteins
   H2O + GTP + PAS_chr2-1_0257_GPI_G6_OG_M1_M8 => Phosphate + H+ + GDP + PAS_chr2-1_0257_GPI_G6_OG_M1_M8_GPI_G1_COP  (endoplasmic reticulum)

2259. PAS_chr2-1_0257_GPI_G6_OG_M1_M8_COPII_GPI_ERGL1C_sec_Sec12p_Sar1p_Shl23p_Lst1p_Emp24p_Erp1p_Erp2p_Erv25p_Bos1p_Bet1p_complex Pre budding complex forming for GPI-anchored proteins
   H2O + GTP + PAS_chr2-1_0257_GPI_G6_OG_M1_M8 => Phosphate + H+ + GDP + PAS_chr2-1_0257_GPI_G6_OG_M1_M8_GPI_G1_COP  (endoplasmic reticulum)

2260. PAS chr2-1 0257 GPI G6 OG M1 M9 ERAD misfold sec Kar2p complex
   11 ATP + 11 H2O + PAS_chr2-1_0257_GPI_G6_OG_M1_M9 => 11 ADP + 11 Phosphate + 11 H+ + PAS_chr2-1_0257_GPI_G6_OG_M1_M9_misf  (endoplasmic reticulum)

2261. PAS chr2-1 0257 GPI G6 OG M1 M9 ERAD2B
   PAS_chr2-1_0257_GPI_G6_OG_M1_M9_misf => PAS_chr2-1_0257_GPI_G6_OG_M1_M9_misf_G1  (endoplasmic reticulum)

2262. PAS_chr2-1_0257_GPI_G6_OG_M1_M9_ER demanosylation_s_ERAD3A_sec_Mns1p_complex
   H2O + PAS_chr2-1_0257_GPI_G6_OG_M1_M9_misf_G1 => D-Mannose + PAS_chr2-1_0257_GPI_G6_OG_M1_M9_misf_G2  (endoplasmic reticulum)

2263. PAS_chr2-1_0257_GPI_G6_OG_M1_M9_ERNG_FL_NG_Htm1p_Pdi1P complex ER demanosylation
   H2O + PAS_chr2-1_0257_GPI_G6_OG_M1_M9_misf_G2 => D-Mannose + PAS_chr2-1_0257_GPI_G6_OG_M1_M9_misf_G3  (endoplasmic reticulum)

2264. PAS chr2-1 0257 GPI G6 OG M1 M9 GPImisfoldII
   H2O + PAS_chr2-1_0257_GPI_G6_OG_M1_M9_misf_G3 => 6-O-2-O-alpha-D-mannosyl-(1-2)-{alpha-D-mannosyl-2-O-((2-aminoethyl)phosphoryl)-(1-2)-alpha-D-mannosyl-(1-6)-2-O-((2-aminoethyl)phosphoryl)-alpha-D-mannosyl-(1-4)-alpha-D-glucosaminyl}-O-inositol-P-ceramide C (C26) + PAS_chr2-1_0257_GPI_G6_OG_M1_M9_misf_G4  (endoplasmic reticulum)

2265. PAS_chr2-2_0160_GPI_GPI transfer using sugar and lipid dispatched from misfolded GPI protein_GPIR_complex
   6-O-2-O-alpha-D-mannosyl-(1-2)-{alpha-D-mannosyl-2-O-((2-aminoethyl)phosphoryl)-(1-2)-alpha-D-mannosyl-(1-6)-2-O-((2-aminoethyl)phosphoryl)-alpha-D-mannosyl-(1-4)-alpha-D-glucosaminyl}-O-inositol-P-ceramide C (C26) + PAS_chr2-2_0160 => H2O + PAS_chr2-2_0160_GPI_G6  (endoplasmic reticulum)

2266. PAS_chr2-2_0160_GPI_G6_ERNG_NG_OSTC_complex ER N-glycosylation
   (Glc)3(GlcNAc)2(Man)9(PP-Dol)1 + PAS_chr2-2_0160_GPI_G6 => Dolichyl phosphate + PAS_chr2-2_0160_GPI_G6_G3M9  (endoplasmic reticulum)

2267. PAS_chr2-2_0160_GPI_G6_ERNG_FLI_NG_Cwh41p_complex ER Glycan trimming I
   H2O + PAS_chr2-2_0160_GPI_G6_G3M9 => D-Glucose + PAS_chr2-2_0160_GPI_G6_G2M9  (endoplasmic reticulum)

2268. PAS_chr2-2_0160_GPI_G6_ERNG_FLII_NG_Rot2p_complex ER Glycan trimming II
   H2O + PAS_chr2-2_0160_GPI_G6_G2M9 => D-Glucose + PAS_chr2-2_0160_GPI_G6_G1M9  (endoplasmic reticulum)

2269. PAS_chr2-2_0160_GPI_G6_ERNG_FLIII_NG_Rot2p_complex ER Glycan trimming III
   H2O + PAS_chr2-2_0160_GPI_G6_G1M9 => D-Glucose + PAS_chr2-2_0160_GPI_G6_M9  (endoplasmic reticulum)

2270. PAS_chr2-2_0160_GPI_G6_ERNG_FLIV_NG_Mns1p_complex ER demanosylation I
   H2O + PAS_chr2-2_0160_GPI_G6_M9 => D-Mannose + PAS_chr2-2_0160_GPI_G6_M8  (endoplasmic reticulum)

2271. PAS_chr2-2_0160_GPI_G6_M8_COPII_GPI_ERGL1C_sec_Sec12p_Sar1p_Sec23p_Sec24p_Emp24p_Erp1p_Erp2p_Erv25p_Bos1p_Bet1p_complex Pre budding complex forming for GPI-anchored proteins
   H2O + GTP + PAS_chr2-2_0160_GPI_G6_M8 => Phosphate + H+ + GDP + PAS_chr2-2_0160_GPI_G6_M8_GPI_G1_COP  (endoplasmic reticulum)

2272. PAS_chr2-2_0160_GPI_G6_M8_COPII_GPI_ERGL1C_sec_Sec12p_Sar1p_Shl23p_Lst1p_Emp24p_Erp1p_Erp2p_Erv25p_Bos1p_Bet1p_complex Pre budding complex forming for GPI-anchored proteins
   H2O + GTP + PAS_chr2-2_0160_GPI_G6_M8 => Phosphate + H+ + GDP + PAS_chr2-2_0160_GPI_G6_M8_GPI_G1_COP  (endoplasmic reticulum)

2273. PAS chr2-2 0160 GPI G6 M9 ERAD misfold sec Kar2p complex
   12 ATP + 12 H2O + PAS_chr2-2_0160_GPI_G6_M9 => 12 ADP + 12 Phosphate + 12 H+ + PAS_chr2-2_0160_GPI_G6_M9_misf  (endoplasmic reticulum)

2274. PAS chr2-2 0160 GPI G6 M9 ERAD2B
   PAS_chr2-2_0160_GPI_G6_M9_misf => PAS_chr2-2_0160_GPI_G6_M9_misf_G1  (endoplasmic reticulum)

2275. PAS_chr2-2_0160_GPI_G6_M9_ER demanosylation_s_ERAD3A_sec_Mns1p_complex
   H2O + PAS_chr2-2_0160_GPI_G6_M9_misf_G1 => D-Mannose + PAS_chr2-2_0160_GPI_G6_M9_misf_G2  (endoplasmic reticulum)

2276. PAS_chr2-2_0160_GPI_G6_M9_ERNG_FL_NG_Htm1p_Pdi1P complex ER demanosylation
   H2O + PAS_chr2-2_0160_GPI_G6_M9_misf_G2 => D-Mannose + PAS_chr2-2_0160_GPI_G6_M9_misf_G3  (endoplasmic reticulum)

2277. PAS chr2-2 0160 GPI G6 M9 GPImisfoldII
   H2O + PAS_chr2-2_0160_GPI_G6_M9_misf_G3 => 6-O-2-O-alpha-D-mannosyl-(1-2)-{alpha-D-mannosyl-2-O-((2-aminoethyl)phosphoryl)-(1-2)-alpha-D-mannosyl-(1-6)-2-O-((2-aminoethyl)phosphoryl)-alpha-D-mannosyl-(1-4)-alpha-D-glucosaminyl}-O-inositol-P-ceramide C (C26) + PAS_chr2-2_0160_GPI_G6_M9_misf_G4  (endoplasmic reticulum)

2278. PAS_chr2-2_0346_GPI_GPI transfer using sugar and lipid dispatched from misfolded GPI protein_GPIR_complex
   6-O-2-O-alpha-D-mannosyl-(1-2)-{alpha-D-mannosyl-2-O-((2-aminoethyl)phosphoryl)-(1-2)-alpha-D-mannosyl-(1-6)-2-O-((2-aminoethyl)phosphoryl)-alpha-D-mannosyl-(1-4)-alpha-D-glucosaminyl}-O-inositol-P-ceramide C (C26) + PAS_chr2-2_0346 => H2O + PAS_chr2-2_0346_GPI_G6  (endoplasmic reticulum)

2279. PAS chr2-2 0346 GPI G6 ERAD misfold sec Kar2p complex
   3 ATP + 3 H2O + PAS_chr2-2_0346_GPI_G6 => 3 ADP + 3 Phosphate + 3 H+ + PAS_chr2-2_0346_GPI_G6_misf  (endoplasmic reticulum)

2280. PAS chr2-2 0346 GPI G6 ERAD2B
   PAS_chr2-2_0346_GPI_G6_misf => PAS_chr2-2_0346_GPI_G6_misf_G1  (endoplasmic reticulum)

2281. PAS_chr2-2_0346_GPI_G6_ER no real function3
   PAS_chr2-2_0346_GPI_G6_misf_G1 => PAS_chr2-2_0346_GPI_G6_misf_G2  (endoplasmic reticulum)

2282. PAS_chr2-2_0346_GPI_G6_ER no real function4
   PAS_chr2-2_0346_GPI_G6_misf_G2 => PAS_chr2-2_0346_GPI_G6_misf_G3  (endoplasmic reticulum)

2283. PAS chr2-2 0346 GPI G6 GPImisfoldII
   H2O + PAS_chr2-2_0346_GPI_G6_misf_G3 => 6-O-2-O-alpha-D-mannosyl-(1-2)-{alpha-D-mannosyl-2-O-((2-aminoethyl)phosphoryl)-(1-2)-alpha-D-mannosyl-(1-6)-2-O-((2-aminoethyl)phosphoryl)-alpha-D-mannosyl-(1-4)-alpha-D-glucosaminyl}-O-inositol-P-ceramide C (C26) + PAS_chr2-2_0346_GPI_G6_misf_G4  (endoplasmic reticulum)

2284. PAS_chr3_0291_GPI_GPI transfer using sugar and lipid dispatched from misfolded GPI protein_GPIR_complex
   6-O-2-O-alpha-D-mannosyl-(1-2)-{alpha-D-mannosyl-2-O-((2-aminoethyl)phosphoryl)-(1-2)-alpha-D-mannosyl-(1-6)-2-O-((2-aminoethyl)phosphoryl)-alpha-D-mannosyl-(1-4)-alpha-D-glucosaminyl}-O-inositol-P-ceramide C (C26) + PAS_chr3_0291 => H2O + PAS_chr3_0291_GPI_G6  (endoplasmic reticulum)

2285. PAS chr3 0291 GPI G6 ERAD misfold sec Kar2p complex
   9 ATP + 9 H2O + PAS_chr3_0291_GPI_G6 => 9 ADP + 9 Phosphate + 9 H+ + PAS_chr3_0291_GPI_G6_misf  (endoplasmic reticulum)

2286. PAS chr3 0291 GPI G6 ERAD2B
   PAS_chr3_0291_GPI_G6_misf => PAS_chr3_0291_GPI_G6_misf_G1  (endoplasmic reticulum)

2287. PAS_chr3_0291_GPI_G6_ER no real function3
   PAS_chr3_0291_GPI_G6_misf_G1 => PAS_chr3_0291_GPI_G6_misf_G2  (endoplasmic reticulum)

2288. PAS_chr3_0291_GPI_G6_ER no real function4
   PAS_chr3_0291_GPI_G6_misf_G2 => PAS_chr3_0291_GPI_G6_misf_G3  (endoplasmic reticulum)

2289. PAS chr3 0291 GPI G6 GPImisfoldII
   H2O + PAS_chr3_0291_GPI_G6_misf_G3 => 6-O-2-O-alpha-D-mannosyl-(1-2)-{alpha-D-mannosyl-2-O-((2-aminoethyl)phosphoryl)-(1-2)-alpha-D-mannosyl-(1-6)-2-O-((2-aminoethyl)phosphoryl)-alpha-D-mannosyl-(1-4)-alpha-D-glucosaminyl}-O-inositol-P-ceramide C (C26) + PAS_chr3_0291_GPI_G6_misf_G4  (endoplasmic reticulum)

2290. PAS_chr3_0306_GPI_GPI transfer using sugar and lipid dispatched from misfolded GPI protein_GPIR_complex
   6-O-2-O-alpha-D-mannosyl-(1-2)-{alpha-D-mannosyl-2-O-((2-aminoethyl)phosphoryl)-(1-2)-alpha-D-mannosyl-(1-6)-2-O-((2-aminoethyl)phosphoryl)-alpha-D-mannosyl-(1-4)-alpha-D-glucosaminyl}-O-inositol-P-ceramide C (C26) + PAS_chr3_0306 => H2O + PAS_chr3_0306_GPI_G6  (endoplasmic reticulum)

2291. PAS chr3 0306 GPI G6 ERAD misfold sec Kar2p complex
   15 ATP + 15 H2O + PAS_chr3_0306_GPI_G6 => 15 ADP + 15 Phosphate + 15 H+ + PAS_chr3_0306_GPI_G6_misf  (endoplasmic reticulum)

2292. PAS chr3 0306 GPI G6 ERAD2B
   PAS_chr3_0306_GPI_G6_misf => PAS_chr3_0306_GPI_G6_misf_G1  (endoplasmic reticulum)

2293. PAS_chr3_0306_GPI_G6_ER no real function3
   PAS_chr3_0306_GPI_G6_misf_G1 => PAS_chr3_0306_GPI_G6_misf_G2  (endoplasmic reticulum)

2294. PAS_chr3_0306_GPI_G6_ER no real function4
   PAS_chr3_0306_GPI_G6_misf_G2 => PAS_chr3_0306_GPI_G6_misf_G3  (endoplasmic reticulum)

2295. PAS chr3 0306 GPI G6 GPImisfoldII
   H2O + PAS_chr3_0306_GPI_G6_misf_G3 => 6-O-2-O-alpha-D-mannosyl-(1-2)-{alpha-D-mannosyl-2-O-((2-aminoethyl)phosphoryl)-(1-2)-alpha-D-mannosyl-(1-6)-2-O-((2-aminoethyl)phosphoryl)-alpha-D-mannosyl-(1-4)-alpha-D-glucosaminyl}-O-inositol-P-ceramide C (C26) + PAS_chr3_0306_GPI_G6_misf_G4  (endoplasmic reticulum)

2296. PAS_chr3_0369_GPI_GPI transfer using sugar and lipid dispatched from misfolded GPI protein_GPIR_complex
   6-O-2-O-alpha-D-mannosyl-(1-2)-{alpha-D-mannosyl-2-O-((2-aminoethyl)phosphoryl)-(1-2)-alpha-D-mannosyl-(1-6)-2-O-((2-aminoethyl)phosphoryl)-alpha-D-mannosyl-(1-4)-alpha-D-glucosaminyl}-O-inositol-P-ceramide C (C26) + PAS_chr3_0369 => H2O + PAS_chr3_0369_GPI_G6  (endoplasmic reticulum)

2297. PAS chr3 0369 GPI G6 ERAD misfold sec Kar2p complex
   13 ATP + 13 H2O + PAS_chr3_0369_GPI_G6 => 13 ADP + 13 Phosphate + 13 H+ + PAS_chr3_0369_GPI_G6_misf  (endoplasmic reticulum)

2298. PAS chr3 0369 GPI G6 ERAD2B
   PAS_chr3_0369_GPI_G6_misf => PAS_chr3_0369_GPI_G6_misf_G1  (endoplasmic reticulum)

2299. PAS_chr3_0369_GPI_G6_ER no real function3
   PAS_chr3_0369_GPI_G6_misf_G1 => PAS_chr3_0369_GPI_G6_misf_G2  (endoplasmic reticulum)

2300. PAS_chr3_0369_GPI_G6_ER no real function4
   PAS_chr3_0369_GPI_G6_misf_G2 => PAS_chr3_0369_GPI_G6_misf_G3  (endoplasmic reticulum)

2301. PAS chr3 0369 GPI G6 GPImisfoldII
   H2O + PAS_chr3_0369_GPI_G6_misf_G3 => 6-O-2-O-alpha-D-mannosyl-(1-2)-{alpha-D-mannosyl-2-O-((2-aminoethyl)phosphoryl)-(1-2)-alpha-D-mannosyl-(1-6)-2-O-((2-aminoethyl)phosphoryl)-alpha-D-mannosyl-(1-4)-alpha-D-glucosaminyl}-O-inositol-P-ceramide C (C26) + PAS_chr3_0369_GPI_G6_misf_G4  (endoplasmic reticulum)

2302. PAS_chr3_0467_GPI_GPI transfer using sugar and lipid dispatched from misfolded GPI protein_GPIR_complex
   6-O-2-O-alpha-D-mannosyl-(1-2)-{alpha-D-mannosyl-2-O-((2-aminoethyl)phosphoryl)-(1-2)-alpha-D-mannosyl-(1-6)-2-O-((2-aminoethyl)phosphoryl)-alpha-D-mannosyl-(1-4)-alpha-D-glucosaminyl}-O-inositol-P-ceramide C (C26) + PAS_chr3_0467 => H2O + PAS_chr3_0467_GPI_G6  (endoplasmic reticulum)

2303. PAS_chr3_0467_GPI_G6_ERNG_NG_OSTC_complex ER N-glycosylation
   (Glc)3(GlcNAc)2(Man)9(PP-Dol)1 + PAS_chr3_0467_GPI_G6 => Dolichyl phosphate + PAS_chr3_0467_GPI_G6_G3M9  (endoplasmic reticulum)

2304. PAS_chr3_0467_GPI_G6_ERNG_FLI_NG_Cwh41p_complex ER Glycan trimming I
   H2O + PAS_chr3_0467_GPI_G6_G3M9 => D-Glucose + PAS_chr3_0467_GPI_G6_G2M9  (endoplasmic reticulum)

2305. PAS_chr3_0467_GPI_G6_ERNG_FLII_NG_Rot2p_complex ER Glycan trimming II
   H2O + PAS_chr3_0467_GPI_G6_G2M9 => D-Glucose + PAS_chr3_0467_GPI_G6_G1M9  (endoplasmic reticulum)

2306. PAS_chr3_0467_GPI_G6_ERNG_FLIII_NG_Rot2p_complex ER Glycan trimming III
   H2O + PAS_chr3_0467_GPI_G6_G1M9 => D-Glucose + PAS_chr3_0467_GPI_G6_M9  (endoplasmic reticulum)

2307. PAS_chr3_0467_GPI_G6_ERNG_FLIV_NG_Mns1p_complex ER demanosylation I
   H2O + PAS_chr3_0467_GPI_G6_M9 => D-Mannose + PAS_chr3_0467_GPI_G6_M8  (endoplasmic reticulum)

2308. PAS_chr3_0467_GPI_G6_M8_COPII_GPI_ERGL1C_sec_Sec12p_Sar1p_Sec23p_Sec24p_Emp24p_Erp1p_Erp2p_Erv25p_Bos1p_Bet1p_complex Pre budding complex forming for GPI-anchored proteins
   H2O + GTP + PAS_chr3_0467_GPI_G6_M8 => Phosphate + H+ + GDP + PAS_chr3_0467_GPI_G6_M8_GPI_G1_COP  (endoplasmic reticulum)

2309. PAS_chr3_0467_GPI_G6_M8_COPII_GPI_ERGL1C_sec_Sec12p_Sar1p_Shl23p_Lst1p_Emp24p_Erp1p_Erp2p_Erv25p_Bos1p_Bet1p_complex Pre budding complex forming for GPI-anchored proteins
   H2O + GTP + PAS_chr3_0467_GPI_G6_M8 => Phosphate + H+ + GDP + PAS_chr3_0467_GPI_G6_M8_GPI_G1_COP  (endoplasmic reticulum)

2310. PAS chr3 0467 GPI G6 M9 ERAD misfold sec Kar2p complex
   13 ATP + 13 H2O + PAS_chr3_0467_GPI_G6_M9 => 13 ADP + 13 Phosphate + 13 H+ + PAS_chr3_0467_GPI_G6_M9_misf  (endoplasmic reticulum)

2311. PAS chr3 0467 GPI G6 M9 ERAD2B
   PAS_chr3_0467_GPI_G6_M9_misf => PAS_chr3_0467_GPI_G6_M9_misf_G1  (endoplasmic reticulum)

2312. PAS_chr3_0467_GPI_G6_M9_ER demanosylation_s_ERAD3A_sec_Mns1p_complex
   H2O + PAS_chr3_0467_GPI_G6_M9_misf_G1 => D-Mannose + PAS_chr3_0467_GPI_G6_M9_misf_G2  (endoplasmic reticulum)

2313. PAS_chr3_0467_GPI_G6_M9_ERNG_FL_NG_Htm1p_Pdi1P complex ER demanosylation
   H2O + PAS_chr3_0467_GPI_G6_M9_misf_G2 => D-Mannose + PAS_chr3_0467_GPI_G6_M9_misf_G3  (endoplasmic reticulum)

2314. PAS chr3 0467 GPI G6 M9 GPImisfoldII
   H2O + PAS_chr3_0467_GPI_G6_M9_misf_G3 => 6-O-2-O-alpha-D-mannosyl-(1-2)-{alpha-D-mannosyl-2-O-((2-aminoethyl)phosphoryl)-(1-2)-alpha-D-mannosyl-(1-6)-2-O-((2-aminoethyl)phosphoryl)-alpha-D-mannosyl-(1-4)-alpha-D-glucosaminyl}-O-inositol-P-ceramide C (C26) + PAS_chr3_0467_GPI_G6_M9_misf_G4  (endoplasmic reticulum)

2315. PAS_chr3_1236_GPI_GPI transfer using sugar and lipid dispatched from misfolded GPI protein_GPIR_complex
   6-O-2-O-alpha-D-mannosyl-(1-2)-{alpha-D-mannosyl-2-O-((2-aminoethyl)phosphoryl)-(1-2)-alpha-D-mannosyl-(1-6)-2-O-((2-aminoethyl)phosphoryl)-alpha-D-mannosyl-(1-4)-alpha-D-glucosaminyl}-O-inositol-P-ceramide C (C26) + PAS_chr3_1236 => H2O + PAS_chr3_1236_GPI_G6  (endoplasmic reticulum)

2316. PAS chr3 1236 GPI G6 ERAD misfold sec Kar2p complex
   5 ATP + 5 H2O + PAS_chr3_1236_GPI_G6 => 5 ADP + 5 Phosphate + 5 H+ + PAS_chr3_1236_GPI_G6_misf  (endoplasmic reticulum)

2317. PAS chr3 1236 GPI G6 ERAD2B
   PAS_chr3_1236_GPI_G6_misf => PAS_chr3_1236_GPI_G6_misf_G1  (endoplasmic reticulum)

2318. PAS_chr3_1236_GPI_G6_ER no real function3
   PAS_chr3_1236_GPI_G6_misf_G1 => PAS_chr3_1236_GPI_G6_misf_G2  (endoplasmic reticulum)

2319. PAS_chr3_1236_GPI_G6_ER no real function4
   PAS_chr3_1236_GPI_G6_misf_G2 => PAS_chr3_1236_GPI_G6_misf_G3  (endoplasmic reticulum)

2320. PAS chr3 1236 GPI G6 GPImisfoldII
   H2O + PAS_chr3_1236_GPI_G6_misf_G3 => 6-O-2-O-alpha-D-mannosyl-(1-2)-{alpha-D-mannosyl-2-O-((2-aminoethyl)phosphoryl)-(1-2)-alpha-D-mannosyl-(1-6)-2-O-((2-aminoethyl)phosphoryl)-alpha-D-mannosyl-(1-4)-alpha-D-glucosaminyl}-O-inositol-P-ceramide C (C26) + PAS_chr3_1236_GPI_G6_misf_G4  (endoplasmic reticulum)

2321. PAS_chr4_0153_GPI_GPI transfer using sugar and lipid dispatched from misfolded GPI protein_GPIR_complex
   6-O-2-O-alpha-D-mannosyl-(1-2)-{alpha-D-mannosyl-2-O-((2-aminoethyl)phosphoryl)-(1-2)-alpha-D-mannosyl-(1-6)-2-O-((2-aminoethyl)phosphoryl)-alpha-D-mannosyl-(1-4)-alpha-D-glucosaminyl}-O-inositol-P-ceramide C (C26) + PAS_chr4_0153 => H2O + PAS_chr4_0153_GPI_G6  (endoplasmic reticulum)

2322. PAS_chr4_0153_GPI_G6_ERNG_NG_OSTC_complex ER N-glycosylation
   5 (Glc)3(GlcNAc)2(Man)9(PP-Dol)1 + PAS_chr4_0153_GPI_G6 => 5 Dolichyl phosphate + PAS_chr4_0153_GPI_G6_G3M9  (endoplasmic reticulum)